EMBL GEMs Bacillus thuringiensis YBT 1518: Fatty acid synthesis
Organism: Bacillus thuringiensis YBT 1518
3 reactions and 6 genes.
The model file names no subsystems; reactions are grouped by the subsystem or pathway that their identifiers have in BiGG, VMH, KEGG or MetaCyc, so a group may be only a fragment of its pathway.

1. B-ketoacyl synthetase (octadecanoate) (KAS13), EC 2.3.1.41
   Acetyl-CoA + 23 H+ + 8 Malonyl-CoA + 16 NADPH -> 8 CO2 + 9 CoA + 7 H2O + 16 NADP+ + Octadecanoate (n-C18:0)  (cytosol)
   Genes: WP_000412656.1 and WP_000421885.1 and WP_000515913.1 and WP_000911769.1 and WP_023521420.1 and WP_023522238.1

2. B-ketoacyl synthetase (n-C18:1) (KAS17)
   Acetyl-CoA + 22 H+ + 8 Malonyl-CoA + 15 NADPH -> 8 CO2 + 9 CoA + 7 H2O + 15 NADP+ + Octadecenoate (n-C18:1)  (cytosol)
   Genes: WP_000412656.1 and WP_000421885.1 and WP_000515913.1 and WP_000911769.1 and WP_023521420.1 and WP_023522238.1

3. B-ketoacyl synthetase (n-C16:1) (KAS7)
   Acetyl-CoA + 19 H+ + 7 Malonyl-CoA + 13 NADPH -> 7 CO2 + 8 CoA + 6 H2O + Hexadecenoate (n-C16:1) + 13 NADP+  (cytosol)
   Genes: WP_000412656.1 and WP_000421885.1 and WP_000515913.1 and WP_000911769.1 and WP_023521420.1 and WP_023522238.1